Pentose and glucuronate interconversions - Streptococcus pneumoniae SPN034183 (serotype 3)
KEGG pathway spnu00040
Organism: Streptococcus pneumoniae SPN034183 (serotype 3) (Prokaryotes > Bacteria > Bacilli > Streptococcus)
Projected from a reference pathway through KEGG orthologs, so not all of it need apply to this organism.
Class: Metabolism > Carbohydrate metabolism

## Reactions
  UDP-glucose <=> UDP-glucuronate. UDP-glucose + H2O + 2 NAD+ <=> UDP-glucuronate + 2 NADH + 2 H+ (R00286, EC 1.1.1.22). Catalysed by UDPglucose 6-dehydrogenase: ugd (SPN034183_03650).
  D-Glucose 1-phosphate => UDP-glucose. UTP + D-Glucose 1-phosphate <=> Diphosphate + UDP-glucose (R00289, EC 2.7.7.9). Catalysed by UTP--glucose-1-phosphate uridylyltransferase: cap3C (SPN034183_03670), hasC (SPN034183_18500).
  3-Dehydro-L-gulonate 6-phosphate => L-Xylulose 5-phosphate. 3-Dehydro-L-gulonate 6-phosphate + H+ <=> L-Xylulose 5-phosphate + CO2 (R07125, EC 4.1.1.85). Catalysed by 3-dehydro-L-gulonate-6-phosphate decarboxylase: SPN034183_17960.
  L-Xylulose <=> L-Xylulose 1-phosphate. ATP + L-Xylulose <=> ADP + L-Xylulose 1-phosphate (R01902, EC 2.7.1.5). Catalysed by rhamnulokinase: fucK (SPN034183_19150).
  D-Ribulose 5-phosphate <=> D-Xylulose 5-phosphate (R01529, EC 5.1.3.1). Catalysed by ribulose-phosphate 3-epimerase: rpe (SPN034183_17450).
  D-Ribitol 5-phosphate <=> D-Ribulose 5-phosphate. D-Ribitol 5-phosphate + NADP+ <=> D-Ribulose 5-phosphate + NADPH + H+ (R01525, EC 1.1.1.405). Catalysed by ribitol-5-phosphate 2-dehydrogenase (NADP+): SPN034183_11350.
  D-Arabinose <=> D-Ribulose (R01577, EC 5.3.1.3). Catalysed by L-fucose/D-arabinose isomerase: fucI (SPN034183_19060).
  D-Ribulose 1-phosphate <=> Glycerone phosphate + Glycolaldehyde (R12696, EC 4.1.2.17). Catalysed by L-fuculose-phosphate aldolase: SPN034183_19070.
  L-Ribulose 5-phosphate <=> L-Xylulose 5-phosphate (R03244, EC 5.1.3.22). Catalysed by L-ribulose-5-phosphate 3-epimerase: SPN034183_17950.
  L-Ribulose 5-phosphate <=> D-Xylulose 5-phosphate (R05850, EC 5.1.3.4). Catalysed by L-ribulose-5-phosphate 4-epimerase: SPN034183_17940.
  D-Ribitol 5-phosphate <=> CDP-ribitol. CTP + D-Ribitol 5-phosphate <=> Diphosphate + CDP-ribitol (R02921, EC 2.7.7.40). Catalysed by D-ribitol-5-phosphate cytidylyltransferase: SPN034183_11360.
